Path2Models BMID000000140304: Fatty acid biosynthesis
Organism: Granulibacter bethesdensis (strain ATCC BAA-1260 / CGDNIH1)
44 reactions and 16 genes.
The model assigns no subsystems; reactions are grouped by the KEGG pathway of their KEGG reaction, so a group may be only a fragment of its pathway. Arrows are two-way because the pipeline did not curate directions.

1. Hexadecanoyl-[acyl-carrier protein]:malonyl-CoA C-acyltransferase(decarboxylating, oxoacyl- and enoyl-reducing), EC 1.3.1.9, 2.3.1.86
   H(+) + NADH(2-) + trans-Hexadec-2-enoyl-[acp] ⇌ NAD(+) + palmitoyl-[acyl-carrier protein]  (intracellular)
   Genes: GbCGDNIH1_0601 or GbCGDNIH1_0225

2. R07762, EC 2.3.1.179, 2.3.1.199, 2.3.1.41
   CO(2) + 3-Oxostearoyl-[acp] + holo-[acyl-carrier protein] ⇌ carboxyacetyl-[acyl-carrier protein] + palmitoyl-[acyl-carrier protein]  (intracellular)
   Genes: GbCGDNIH1_2208 or GbCGDNIH1_0031

3. Hexadecanoyl-[acyl-carrier protein:malonyl-CoA C-acyltransferase(decarboxylating, oxoacyl- and enoyl-reducing and thioester-hydrolysing), EC 1.3.1.10, 2.3.1.85
   H(+) + trans-Hexadec-2-enoyl-[acp] + NADPH ⇌ NADP(+) + palmitoyl-[acyl-carrier protein]  (intracellular)
   Genes: GbCGDNIH1_0225 or GbCGDNIH1_0601

4. R07763, EC 1.1.1.100
   H(+) + 3-Oxostearoyl-[acp] + NADPH ⇌ 3-Hydroxyoctadecanoyl-[acp] + NADP(+)  (intracellular)
   Genes: GbCGDNIH1_0057 or GbCGDNIH1_1049 or GbCGDNIH1_2211

5. R07764, EC 4.2.1.134
   H2O + (2E)-Octadecenoyl-[acp] ⇌ 3-Hydroxyoctadecanoyl-[acp]  (intracellular)
   Genes: GbCGDNIH1_0943

6. (3R)-3-Hydroxypalmitoyl-[acyl-carrier-protein]:NADP+ oxidoreductase, EC 1.1.1.100, 2.3.1.85, 2.3.1.86
   H(+) + 3-oxopalmitoyl-[acyl-carrier protein] + NADPH ⇌ (3R)-3-Hydroxypalmitoyl-[acyl-carrier protein] + NADP(+)  (intracellular)
   Genes: GbCGDNIH1_0057 or GbCGDNIH1_1049 or GbCGDNIH1_2211

7. (3R)-3-Hydroxypalmitoyl-[acyl-carrier-protein] hydro-lyase, EC 2.3.1.85, 2.3.1.86, 4.2.1.59, 4.2.1.61
   H2O + trans-Hexadec-2-enoyl-[acp] ⇌ (3R)-3-Hydroxypalmitoyl-[acyl-carrier protein]  (intracellular)
   Genes: GbCGDNIH1_0943

8. (3R)-3-Hydroxytetradecanoyl-[acyl-carrier-protein]:NADP+ oxidoreductase, EC 1.1.1.100, 2.3.1.85, 2.3.1.86
   H(+) + 3-Oxotetradecanoyl-[acp] + NADPH ⇌ (3R)-3-Hydroxytetradecanoyl-[acyl-carrier protein] + NADP(+)  (intracellular)
   Genes: GbCGDNIH1_0057 or GbCGDNIH1_1049 or GbCGDNIH1_2211

9. (3R)-3-Hydroxypalmitoyl-[acyl-carrier-protein] hydro-lyase, EC 2.3.1.85, 2.3.1.86, 4.2.1.59, 4.2.1.61
   H2O + trans-Tetradec-2-enoyl-[acp] ⇌ (3R)-3-Hydroxytetradecanoyl-[acyl-carrier protein]  (intracellular)
   Genes: GbCGDNIH1_0943

10. (3R)-3-Hydroxydodecanoyl-[acyl-carrier-protein]:NADP+ oxidoreductase, EC 1.1.1.100, 2.3.1.85, 2.3.1.86
   H(+) + 3-Oxododecanoyl-[acp] + NADPH ⇌ (R)-3-Hydroxydodecanoyl-[acp] + NADP(+)  (intracellular)
   Genes: GbCGDNIH1_0057 or GbCGDNIH1_1049 or GbCGDNIH1_2211

11. (3R)-3-Hydroxybutanoyl-[acyl-carrier-protein] hydro-lyase, EC 2.3.1.85, 2.3.1.86, 4.2.1.58, 4.2.1.59, 4.2.1.60, 4.2.1.61
   H2O + trans-Dodec-2-enoyl-[acp] ⇌ (R)-3-Hydroxydodecanoyl-[acp]  (intracellular)
   Genes: GbCGDNIH1_0943

12. (3R)-3-Hydroxydecanoyl-[acyl-carrier-protein]:NADP+ oxidoreductase, EC 1.1.1.100, 2.3.1.85, 2.3.1.86
   H(+) + 3-Oxodecanoyl-[acp] + NADPH ⇌ (3R)-3-Hydroxydecanoyl-[acyl-carrier protein] + NADP(+)  (intracellular)
   Genes: GbCGDNIH1_0057 or GbCGDNIH1_1049 or GbCGDNIH1_2211

13. (3R)-3-Hydroxybutanoyl-[acyl-carrier-protein] hydro-lyase, EC 2.3.1.85, 2.3.1.86, 4.2.1.58, 4.2.1.59, 4.2.1.60, 4.2.1.61
   H2O + trans-Dec-2-enoyl-[acp] ⇌ (3R)-3-Hydroxydecanoyl-[acyl-carrier protein]  (intracellular)
   Genes: GbCGDNIH1_0943

14. (3R)-3-Hydroxyoctanoyl-[acyl-carrier-protein]:NADP+ oxidoreductase, EC 1.1.1.100, 2.3.1.85, 2.3.1.86
   H(+) + 3-Oxooctanoyl-[acp] + NADPH ⇌ (3R)-3-Hydroxyoctanoyl-[acyl-carrier protein] + NADP(+)  (intracellular)
   Genes: GbCGDNIH1_0057 or GbCGDNIH1_1049 or GbCGDNIH1_2211

15. (3R)-3-Hydroxybutanoyl-[acyl-carrier-protein] hydro-lyase, EC 2.3.1.85, 2.3.1.86, 4.2.1.58, 4.2.1.59, 4.2.1.61
   H2O + trans-Oct-2-enoyl-[acp] ⇌ (3R)-3-Hydroxyoctanoyl-[acyl-carrier protein]  (intracellular)
   Genes: GbCGDNIH1_0943

16. (3R)-3-Hydroxyhexanoyl-[acyl-carrier-protein]:NADP+ oxidoreductase, EC 1.1.1.100, 2.3.1.85, 2.3.1.86
   H(+) + 3-Oxohexanoyl-[acp] + NADPH ⇌ (R)-3-Hydroxyhexanoyl-[acp] + NADP(+)  (intracellular)
   Genes: GbCGDNIH1_0057 or GbCGDNIH1_1049 or GbCGDNIH1_2211

17. (3R)-3-Hydroxybutanoyl-[acyl-carrier-protein] hydro-lyase, EC 2.3.1.85, 2.3.1.86, 4.2.1.58, 4.2.1.59
   H2O + trans-Hex-2-enoyl-[acp] ⇌ (R)-3-Hydroxyhexanoyl-[acp]  (intracellular)
   Genes: GbCGDNIH1_0943

18. (3R)-3-Hydroxybutanoyl-[acyl-carrier protein]:NADP+ oxidoreductase, EC 1.1.1.100, 2.3.1.85, 2.3.1.86
   H(+) + acetoacetyl-[acyl-carrier protein] + NADPH ⇌ NADP(+) + (3R)-3-Hydroxybutanoyl-[acyl-carrier protein]  (intracellular)
   Genes: GbCGDNIH1_0057 or GbCGDNIH1_1049 or GbCGDNIH1_2211

19. (3R)-3-Hydroxybutanoyl-[acyl-carrier-protein] hydro-lyase, EC 4.2.1.58, 4.2.1.59
   H2O + But-2-enoyl-[acyl-carrier protein] ⇌ (3R)-3-Hydroxybutanoyl-[acyl-carrier protein]  (intracellular)
   Genes: GbCGDNIH1_0943

20. Tetradecanoyl-[acyl-carrier protein]:malonyl-CoA C-acyltransferase(decarboxylating, oxoacyl- and enoyl-reducing and thioester-hydrolysing), EC 1.3.1.10, 2.3.1.85
   H(+) + trans-Tetradec-2-enoyl-[acp] + NADPH ⇌ NADP(+) + myristoyl-[acyl-carrier protein]  (intracellular)
   Genes: GbCGDNIH1_0225 or GbCGDNIH1_0601

21. Tetradecanoyl-[acyl-carrier protein]:malonyl-CoA C-acyltransferase(decarboxylating, oxoacyl- and enoyl-reducing), EC 1.3.1.9, 2.3.1.86
   H(+) + NADH(2-) + trans-Tetradec-2-enoyl-[acp] ⇌ myristoyl-[acyl-carrier protein] + NAD(+)  (intracellular)
   Genes: GbCGDNIH1_0601 or GbCGDNIH1_0225

22. Tetradecanoyl-[acyl-carrier protein]:malonyl-[acyl-carrier-protein] C-acyltransferase (decarboxylating), EC 2.3.1.179, 2.3.1.180, 2.3.1.41, 2.3.1.85, 2.3.1.86
   CO(2) + 3-oxopalmitoyl-[acyl-carrier protein] + holo-[acyl-carrier protein] ⇌ carboxyacetyl-[acyl-carrier protein] + myristoyl-[acyl-carrier protein]  (intracellular)
   Genes: GbCGDNIH1_2208 or GbCGDNIH1_0031

23. Acyl-[acyl-carrier-protein]:malonyl-[acyl-carrier-protein] C-acyltransferase (decarboxylating), EC 2.3.1.179, 2.3.1.180, 2.3.1.41, 2.3.1.85, 2.3.1.86
   acetyl-[acyl-carrier protein] + carboxyacetyl-[acyl-carrier protein] ⇌ acetoacetyl-[acyl-carrier protein] + CO(2) + holo-[acyl-carrier protein]  (intracellular)
   Genes: GbCGDNIH1_1014 or GbCGDNIH1_0031 or GbCGDNIH1_2208

24. acetyl-CoA:[acyl-carrier-protein] S-acetyltransferase, EC 2.3.1.179, 2.3.1.180, 2.3.1.38, 2.3.1.41, 2.3.1.85, 2.3.1.86
   CoA + acetyl-[acyl-carrier protein] ⇌ acetyl-CoA(4-) + holo-[acyl-carrier protein]  (intracellular)
   Genes: GbCGDNIH1_1014 or MetaCyc_GHON_246_MONOMER

25. dodecanoyl-[acyl-carrier-protein]:malonyl-[acyl-carrier-protein] C-acyltransferase (decarboxylating), EC 2.3.1.179, 2.3.1.180, 2.3.1.41, 2.3.1.85, 2.3.1.86
   CO(2) + 3-Oxotetradecanoyl-[acp] + holo-[acyl-carrier protein] ⇌ carboxyacetyl-[acyl-carrier protein] + a dodecanoyl-[acp]  (intracellular)
   Genes: GbCGDNIH1_2208 or GbCGDNIH1_0031

26. Dodecanoyl-[acyl-carrier protein]:malonyl-CoA C-acyltransferase(decarboxylating, oxoacyl- and enoyl-reducing), EC 1.3.1.9, 2.3.1.86
   H(+) + NADH(2-) + trans-Dodec-2-enoyl-[acp] ⇌ a dodecanoyl-[acp] + NAD(+)  (intracellular)
   Genes: GbCGDNIH1_0601 or GbCGDNIH1_0225

27. Dodecanoyl-[acyl-carrier protein]: malonyl-CoA C-acyltransferase(decarboxylating, oxoacyl- and enoyl-reducing and thioester-hydrolysing), EC 1.3.1.10, 2.3.1.85
   H(+) + trans-Dodec-2-enoyl-[acp] + NADPH ⇌ NADP(+) + a dodecanoyl-[acp]  (intracellular)
   Genes: GbCGDNIH1_0225 or GbCGDNIH1_0601

28. Dodecanoyl-[acyl-carrier-protein] hydrolase, EC 3.1.2.14, 3.1.2.21
   H2O + a dodecanoyl-[acp] ⇌ H(+) + laurate + holo-[acyl-carrier protein]  (intracellular)

29. Decanoyl-[acyl-carrier protein]:malonyl-[acyl-carrier-protein] C-acyltransferase (decarboxylating), EC 2.3.1.179, 2.3.1.180, 2.3.1.41, 2.3.1.85, 2.3.1.86
   CO(2) + 3-Oxododecanoyl-[acp] + holo-[acyl-carrier protein] ⇌ decanoyl-[acyl-carrier protein] + carboxyacetyl-[acyl-carrier protein]  (intracellular)
   Genes: GbCGDNIH1_2208 or GbCGDNIH1_0031

30. Decanoyl-[acyl-carrier protein]:malonyl-CoA C-acyltransferase(decarboxylating, oxoacyl- and enoyl-reducing), EC 1.3.1.9, 2.3.1.86
   H(+) + NADH(2-) + trans-Dec-2-enoyl-[acp] ⇌ decanoyl-[acyl-carrier protein] + NAD(+)  (intracellular)
   Genes: GbCGDNIH1_0601 or GbCGDNIH1_0225

31. Decanoyl-[acyl-carrier protein]:malonyl-CoA C-acyltransferase(decarboxylating, oxoacyl- and enoyl-reducing and thioester-hydrolysing), EC 1.3.1.10, 2.3.1.85
   H(+) + trans-Dec-2-enoyl-[acp] + NADPH ⇌ decanoyl-[acyl-carrier protein] + NADP(+)  (intracellular)
   Genes: GbCGDNIH1_0225 or GbCGDNIH1_0601

32. Octanoyl-[acyl-carrier protein]:malonyl-CoA C-acyltransferase(decarboxylating, oxoacyl- and enoyl-reducing and thioester-hydrolysing), EC 1.3.1.10, 2.3.1.85
   H(+) + trans-Oct-2-enoyl-[acp] + NADPH ⇌ NADP(+) + octanoyl-[acyl-carrier protein]  (intracellular)
   Genes: GbCGDNIH1_0225 or GbCGDNIH1_0601

33. Hexanoyl-[acyl-carrier protein]:oxoacyl- and enoyl-reducing and thioester-hydrolysing), EC 1.3.1.10, 2.3.1.85
   H(+) + trans-Hex-2-enoyl-[acp] + NADPH ⇌ Hexanoyl-[acp] + NADP(+)  (intracellular)
   Genes: GbCGDNIH1_0225 or GbCGDNIH1_0601

34. Hexanoyl-[acyl-carrier protein]:malonyl-CoA C-acyltransferase(decarboxylating, oxoacyl- and enoyl-reducing), EC 1.3.1.9, 2.3.1.86
   H(+) + NADH(2-) + trans-Hex-2-enoyl-[acp] ⇌ Hexanoyl-[acp] + NAD(+)  (intracellular)
   Genes: GbCGDNIH1_0601 or GbCGDNIH1_0225

35. hexanoyl-[acyl-carrier protein]:malonyl-[acyl-carrier-protein] C-acyltransferase (decarboxylating), EC 2.3.1.179, 2.3.1.180, 2.3.1.41, 2.3.1.85, 2.3.1.86
   CO(2) + 3-Oxooctanoyl-[acp] + holo-[acyl-carrier protein] ⇌ carboxyacetyl-[acyl-carrier protein] + Hexanoyl-[acp]  (intracellular)
   Genes: GbCGDNIH1_2208 or GbCGDNIH1_0031

36. Octanoyl-[acyl-carrier protein]:malonyl-[acyl-carrier-protein] C-acyltransferase (decarboxylating), EC 2.3.1.179, 2.3.1.180, 2.3.1.41, 2.3.1.85, 2.3.1.86
   CO(2) + 3-Oxodecanoyl-[acp] + holo-[acyl-carrier protein] ⇌ carboxyacetyl-[acyl-carrier protein] + octanoyl-[acyl-carrier protein]  (intracellular)
   Genes: GbCGDNIH1_2208 or GbCGDNIH1_0031

37. butyryl-[acyl-carrier protein]:malonyl-[acyl-carrier-protein] C-acyltransferase (decarboxylating), EC 2.3.1.179, 2.3.1.180, 2.3.1.41, 2.3.1.85, 2.3.1.86
   CO(2) + 3-Oxohexanoyl-[acp] + holo-[acyl-carrier protein] ⇌ carboxyacetyl-[acyl-carrier protein] + Butyryl-[acp]  (intracellular)
   Genes: GbCGDNIH1_2208 or GbCGDNIH1_0031

38. Butyryl-[acyl-carrier protein]:malonyl-CoA C-acyltransferase(decarboxylating, oxoacyl- and enoyl-reducing), EC 1.3.1.9, 2.3.1.86
   H(+) + NADH(2-) + But-2-enoyl-[acyl-carrier protein] ⇌ Butyryl-[acp] + NAD(+)  (intracellular)
   Genes: GbCGDNIH1_0601 or GbCGDNIH1_0225

39. Butyryl-[acyl-carrier protein]:malonyl-CoA C-acyltransferase(decarboxylating, oxoacyl- and enoyl-reducing and thioester-hydrolysing), EC 1.3.1.10
   H(+) + But-2-enoyl-[acyl-carrier protein] + NADPH ⇌ Butyryl-[acp] + NADP(+)  (intracellular)
   Genes: GbCGDNIH1_0225 or GbCGDNIH1_0601

40. Octanoyl-[acyl-carrier protein]:malonyl-CoA C-acyltransferase(decarboxylating, oxoacyl- and enoyl-reducing), EC 1.3.1.9, 2.3.1.86
   H(+) + NADH(2-) + trans-Oct-2-enoyl-[acp] ⇌ NAD(+) + octanoyl-[acyl-carrier protein]  (intracellular)
   Genes: GbCGDNIH1_0601 or GbCGDNIH1_0225

41. R07765, EC 1.3.1.93
   H(+) + NADH(2-) + (2E)-Octadecenoyl-[acp] ⇌ Octadecanoyl-[acyl-carrier protein] + NAD(+)  (intracellular)
   Genes: GbCGDNIH1_0225 or GbCGDNIH1_0601

42. Malonyl-CoA:[acyl-carrier-protein] S-malonyltransferase, EC 2.3.1.0, 2.3.1.39, 2.3.1.85, 2.3.1.86
   CoA + carboxyacetyl-[acyl-carrier protein] ⇌ malonyl-CoA(5-) + holo-[acyl-carrier protein]  (intracellular)
   Genes: GbCGDNIH1_2212

43. Acetyl-CoA:carbon-dioxide ligase (ADP-forming), EC 6.4.1.2
   H(+) + malonyl-CoA(5-) + ADP + phosphate ⇌ acetyl-CoA(4-) + ATP + bicarbonate  (intracellular)
   Genes: GbCGDNIH1_0618 or GbCGDNIH1_1957 or GbCGDNIH1_1958 or GbCGDNIH1_2013

44. Palmitate:CoA ligase (AMP-forming), EC 6.2.1.12, 6.2.1.3
   diphosphate(3-) + AMP + palmitoyl-CoA ⇌ palmitate + CoA + ATP  (intracellular)
   Genes: MetaCyc_GHON_811_MONOMER